One subsystem of 1263010.0 (lanl/friendlyNets), a genome-scale metabolic model of Firmicutes bacterium CAG:227: 5 reactions and 4 genes.
The model file names no subsystems; reactions are grouped by the subsystem or pathway that their identifiers have in BiGG, VMH, KEGG or MetaCyc, so a group may be only a fragment of its pathway.

1. ATP:D-fructose-1-phosphate 6-phosphotransferase, EC 2.7.1.56
   ATP + D-fructose-1-phosphate -> ADP + H+ + D-fructose-1,6-bisphosphate  (cytosol)
   Genes: CDC94445.1

2. D-Fructose 1-phosphate D-glyceraldehyde-3-phosphate-lyase, EC 4.1.2.13
   D-fructose-1-phosphate <-> D-Glyceraldehyde + Glycerone-phosphate  (cytosol)
   Genes: CDC92864.1

3. D-Glucitol:NAD+ 2-oxidoreductase, EC 1.1.1.124, 1.1.1.138, 1.1.1.14
   Sorbitol + NAD <-> NADH + H+ + D-Fructose  (cytosol)
   Genes: CDC91285.1

4. D-Mannose 6-phosphate 1,6-phosphomutase, EC 5.4.2.8
   D-mannose-6-phosphate <-> D-Mannose1-phosphate  (cytosol)
   Genes: CDC93475.1

5. D-mannose-6-phosphate aldose-ketose-isomerase, EC 5.3.1.8
   D-mannose-6-phosphate -> 6-O-phosphonato-beta-D-fructofuranose  (cytosol)

Subsystem: Fructose and mannose metabolism